Pathway: Folate biosynthesis - Chlamydia trachomatis RC-L2/55
KEGG pathway ctrc00790
Organism: Chlamydia trachomatis RC-L2/55 (Prokaryotes > Bacteria > Chlamydiota > Chlamydia)
The steps and any description are KEGG's general ones. This genome's genes are matched to them by orthology.
Class: Metabolism > Metabolism of cofactors and vitamins

Tetrahydrofolate biosynthesis, mediated by ribA and trpF, GTP => THF (module M00840, complete in this genome)
Step 1: GTP => 2,5-Diamino-6-(5-phospho-D-ribosylamino)pyrimidin-4(3H)-one. GTP + 4 H2O <=> Formate + 2,5-Diamino-6-(5-phospho-D-ribosylamino)pyrimidin-4(3H)-one + 2 Orthophosphate (R00425, EC 3.5.4.25). Catalysed by 3,4-dihydroxy 2-butanone 4-phosphate synthase / GTP cyclohydrolase II: CTRC55_03875.
Step 2: 2,5-Diamino-6-(5-phospho-D-ribosylamino)pyrimidin-4(3H)-one => Dihydroneopterin phosphate. 2,5-Diamino-6-(5-phospho-D-ribosylamino)pyrimidin-4(3H)-one <=> Dihydroneopterin phosphate + H2O (R11072, EC 4.2.1.160). Catalysed by 2,5-diamino-6-(5-phospho-D-ribosylamino)pyrimidin-4(3H)-one isomerase/dehydratase: CTRC55_01695.
Step 3: Dihydroneopterin phosphate => 7,8-Dihydroneopterin. Reaction R04621. No gene is listed for this step.
Step 4: 7,8-Dihydroneopterin => 6-(Hydroxymethyl)-7,8-dihydropterin. 7,8-Dihydroneopterin <=> Glycolaldehyde + 6-(Hydroxymethyl)-7,8-dihydropterin (R03504, EC 4.1.2.25). Catalysed by 7,8-dihydroneopterin aldolase/epimerase/oxygenase: CTRC55_03235.
Step 5: 6-(Hydroxymethyl)-7,8-dihydropterin => 6-Hydroxymethyl-7,8-dihydropterin diphosphate. ATP + 6-(Hydroxymethyl)-7,8-dihydropterin <=> AMP + 6-Hydroxymethyl-7,8-dihydropterin diphosphate (R03503, EC 2.7.6.3). Catalysed by 2-amino-4-hydroxy-6-hydroxymethyldihydropteridine diphosphokinase / dihydropteroate synthase: CTRC55_03230.
Step 6: From the product of step 4: 6-(Hydroxymethyl)-7,8-dihydropterin => Dihydropteroate. 6-(Hydroxymethyl)-7,8-dihydropterin + 4-Aminobenzoate <=> Dihydropteroate + H2O (R03066, EC 2.5.1.15). Catalysed by 2-amino-4-hydroxy-6-hydroxymethyldihydropteridine diphosphokinase / dihydropteroate synthase: CTRC55_03230.
Step 7: From the product of step 5: 6-Hydroxymethyl-7,8-dihydropterin diphosphate => Dihydropteroate. 6-Hydroxymethyl-7,8-dihydropterin diphosphate + 4-Aminobenzoate <=> Diphosphate + Dihydropteroate (R03067, EC 2.5.1.15). Catalysed by 2-amino-4-hydroxy-6-hydroxymethyldihydropteridine diphosphokinase / dihydropteroate synthase: CTRC55_03230.
Step 8: Dihydropteroate => Dihydrofolate. ATP + Dihydropteroate + L-Glutamate <=> ADP + Orthophosphate + Dihydrofolate (R02237, EC 6.3.2.12, 6.3.2.17). Catalysed by dihydrofolate synthase / folylpolyglutamate synthase: CTRC55_03220.
Step 9: Dihydrofolate <=> Tetrahydrofolate. Tetrahydrofolate + NAD+ <=> Dihydrofolate + NADH + H+ (R00936, EC 1.5.1.3). Catalysed by dihydrofolate reductase: CTRC55_03225. Alternatively: Tetrahydrofolate + NADP+ <=> Dihydrofolate + NADPH + H+ (R00939, EC 1.5.1.3). Catalysed by dihydrofolate reductase: CTRC55_03225.

Further reactions
* 7,8-Dihydroneopterin => 7,8-Dihydroxanthopterin. 7,8-Dihydroneopterin + Oxygen <=> 7,8-Dihydroxanthopterin + Formate + Glycolaldehyde (R11037, EC 1.13.11.81). Catalysed by 7,8-dihydroneopterin aldolase/epimerase/oxygenase: CTRC55_03235.
* 7,8-Dihydroneopterin <=> 7,8-Dihydromonapterin (R11073, EC 5.1.99.8). Catalysed by 7,8-dihydroneopterin aldolase/epimerase/oxygenase: CTRC55_03235.
* Dihydrofolate <=> Folate. Dihydrofolate + NAD+ <=> Folate + NADH + H+ (R02235, EC 1.5.1.3). Catalysed by dihydrofolate reductase: CTRC55_03225.
* Folate => Tetrahydrofolate. Tetrahydrofolate + 2 NAD+ <=> Folate + 2 NADH + 2 H+ (R00937, EC 1.5.1.3). Catalysed by dihydrofolate reductase: CTRC55_03225.
* Tetrahydrofolate <=> THF-L-glutamate. ATP + Tetrahydrofolate + L-Glutamate <=> ADP + Orthophosphate + THF-L-glutamate (R00942, EC 6.3.2.17). Catalysed by dihydrofolate synthase / folylpolyglutamate synthase: CTRC55_03220.
* Folate => Tetrahydrofolate. Tetrahydrofolate + 2 NADP+ <=> Folate + 2 NADPH + 2 H+ (R00940, EC 1.5.1.3). Catalysed by dihydrofolate reductase: CTRC55_03225.
* Dihydrofolate <=> Folate. Dihydrofolate + NADP+ <=> Folate + NADPH + H+ (R02236, EC 1.5.1.3). Catalysed by dihydrofolate reductase: CTRC55_03225.
* 7,8-Dihydrobiopterin => Tetrahydrobiopterin. Tetrahydrobiopterin + NADP+ <=> 7,8-Dihydrobiopterin + NADPH + H+ (R11765, EC 1.5.1.3). Catalysed by dihydrofolate reductase: CTRC55_03225.
* THF-polyglutamate <=> THF-polyglutamate. ATP + THF-polyglutamate(n) + L-Glutamate <=> ADP + Orthophosphate + THF-polyglutamate(n+1) (R04241, EC 6.3.2.17). Catalysed by dihydrofolate synthase / folylpolyglutamate synthase: CTRC55_03220.

Compounds on the reference map, across all species
GTP; Tetrahydrofolate; 5-Phospho-alpha-D-ribose 1-diphosphate; 4-Hydroxybenzoate; Chorismate; Glycolaldehyde; Dihydrobiopterin; Tetrahydrobiopterin; Dihydrofolate; Folate; 4-Aminobenzoate; Sepiapterin; Dihydropteroate; 5,6,7,8-Tetrahydromethanopterin; 6-(Hydroxymethyl)-7,8-dihydropterin; 2,5-Diamino-6-(5-phospho-D-ribosylamino)pyrimidin-4(3H)-one; Pyrimidodiazepine; 7,8-Dihydrobiopterin; THF-polyglutamate; 6-Pyruvoyltetrahydropterin; 6-Lactoyl-5,6,7,8-tetrahydropterin; 6-Hydroxymethyl-7,8-dihydropterin diphosphate; 7,8-Dihydroneopterin; 7,8-Dihydroneopterin 3'-triphosphate; Formamidopyrimidine nucleoside triphosphate; 2,5-Diaminopyrimidine nucleoside triphosphate; Molybdopterin; Dihydroneopterin phosphate; Neopterin; 7,8-Dihydromethanopterin; 2,5-Diamino-6-(5'-triphosphoryl-3',4'-trihydroxy-2'-oxopentyl)-amino-4-oxopyrimidine; Biopterin; THF-L-glutamate; 4-Amino-4-deoxychorismate; 4a-Hydroxytetrahydrobiopterin; 7-Cyano-7-carbaguanine; 7-Aminomethyl-7-carbaguanine; Molybdoenzyme molybdenum cofactor; Precursor Z; Tetrahydrosarcinapterin; Adenylated molybdopterin; Guanylyl molybdenum cofactor; 6-Carboxy-5,6,7,8-tetrahydropterin; 7-Carboxy-7-carbaguanine; L-threo-Tetrahydrobiopterin; 4-(beta-D-Ribofuranosyl)aniline 5'-phosphate; N-[(7,8-Dihydropterin-6-yl)methyl]-4-(beta-D-ribofuranosyl)aniline 5'-phosphate; 7,8-Dihydroneopterin 2'-phosphate; 7,8-Dihydroneopterin 2',3'-cyclic phosphate; 5,6,7,8-Tetrahydromonapterin; 7,8-Dihydromonapterin; 7,8-Dihydroxanthopterin; 7,8-Dihydromonapterin 3'-triphosphate; 4-(beta-D-Ribofuranosyl)phenol 5'-phosphate; (8S)-3',8-Cyclo-7,8-dihydroguanosine 5'-triphosphate; Cytidylyl molybdenum cofactor; Thio-molybdenum cofactor; 6-(1'-Hydroxy-2'-oxopropyl)-tetrahydropterin

Modules complete in this genome
* Tetrahydrofolate biosynthesis, mediated by ribA and trpF, GTP => THF (M00840)

Related pathways
* Purine metabolism; Phenylalanine, tyrosine and tryptophan biosynthesis; One carbon pool by folate; Methane metabolism
